One subsystem of 1723384.0 (lanl/friendlyNets), a genome-scale metabolic model of Fenollaria timonensis: 16 reactions and 12 genes.
The model file names no subsystems; reactions are grouped by the subsystem or pathway that their identifiers have in BiGG, VMH, KEGG or MetaCyc, so a group may be only a fragment of its pathway.

1. L-Homoserine:NAD+ oxidoreductase, EC 1.1.1.3
   L-Homoserine + NAD ⇌ L-Aspartate4-semialdehyde + NADH + H+  (cytosol)
   Genes: WP_058260428.1

2. L-Homoserine:NADP+ oxidoreductase, EC 1.1.1.3
   NADP + L-Homoserine ⇌ NADPH + H+ + L-Aspartate4-semialdehyde  (cytosol)
   Genes: WP_058260428.1

3. 3-Phospho-D-glycerate:NAD+ 2-oxidoreductase, EC 1.1.1.95
   NAD + 3-Phosphoglycerate ⇌ 3-Phosphonooxypyruvate + NADH + H+  (cytosol)
   Genes: WP_058259699.1

4. L-Threonine:NAD+ oxidoreductase, EC 1.1.1.103
   NAD + L-Threonine ⇌ L-2-Amino-acetoacetate + NADH + H+  (cytosol)
   Genes: WP_058260518.1

5. D-serine ammonia-lyase, EC 4.3.1.18
   D-Serine → NH3 + Pyruvate  (cytosol)
   Genes: WP_196792450.1

6. S-Adenosyl-L-methionine:glycine N-methyltransferase, EC 2.1.1.156, 2.1.1.162, 2.1.1.20
   S-Adenosyl-homocysteine + H+ + Sarcosine → S-Adenosyl-L-methionine + Glycine  (cytosol)

7. 5,10-Methylenetetrahydrofolate:glycine hydroxymethyltransferase, EC 2.1.2.1
   5-10-Methylenetetrahydrofolate + H2O + Glycine ⇌ Tetrahydrofolate + L-Serine  (cytosol)
   Genes: WP_058260576.1

8. L-serine ammonia-lyase, EC 4.2.1.13, 4.3.1.17, 4.3.1.19
   L-Serine → NH3 + Pyruvate  (cytosol)
   Genes: WP_058260496.1 and WP_058260497.1

9. L-serine hydro-lyase (adding homocysteine; L-cystathionine-forming), EC 4.2.1.22
   L-Serine + Homocysteine → (2R)-2-azaniumyl-4-{[(2R)-2-azaniumyl-2-carboxylatoethyl]sulfanyl}butanoate + H2O  (cytosol)

10. CYSTAGLY-RXN
   H2O + (2R)-2-azaniumyl-4-{[(2R)-2-azaniumyl-2-carboxylatoethyl]sulfanyl}butanoate → NH3 + L-Cysteine + 2-Oxobutyrate  (cytosol)

11. S-aminomethyldihydrolipoylprotein:(6S)-tetrahydrofolate aminomethyltransferase (ammonia-forming), EC 2.1.2.10
   Tetrahydrofolate + S-Aminomethyldihydrolipoylprotein → Dihydrolipolprotein + NH3 + 5-10-Methylenetetrahydrofolate  (cytosol)
   Genes: WP_058260265.1 and WP_058260264.1

12. glycine:lipoylprotein oxidoreductase (decarboxylating and acceptor-aminomethylating), EC 1.4.4.2
   Lipoylprotein + Glycine + H+ → S-Aminomethyldihydrolipoylprotein + CO2  (cytosol)
   Genes: WP_058260267.1 or WP_058260266.1

13. Acetyl-CoA:glycine C-acetyltransferase, EC 2.3.1.29
   Acetyl-CoA + Glycine → CoA + L-2-Amino-acetoacetate  (cytosol)
   Genes: WP_058260694.1

14. Succinyl-CoA:glycine C-succinyl-transferase(decarboxylating), EC 2.3.1.37
   Glycine + H+ + Succinyl-CoA → CoA + CO2 + 5-Aminolevulinate  (cytosol)

15. Choline:oxygen 1-oxidoreductase, EC 1.1.3.17
   O2 + Choline → H2O2 + Betaine aldehyde  (cytosol)

16. p-Cumic alcohol:NADP+ oxidoreductase, EC 1.2.1.8
   Betaine aldehyde + H2O + NADP → BET + NADPH + 2 H+  (cytosol)

Subsystem: Glycine, serine and threonine metabolism